Model Exported from COBRA Toolbox (emilpaulitz/PCM): chlorophyll degradation
Organism: an organism or community that the file does not name
8 reactions and 3 genes.

reaction | equation | compartment | EC | gene rule | PMID
pheophorbide-a,ferredoxin:oxygen oxidoreductase (biladiene-forming) | O2, oxygen + 2 H+, proton + 2 Reduced ferredoxin + Pheophorbide a + 1.58349 prot_Q9FYC2 => 2 Oxidized ferredoxin + Red chlorophyll catabolite | chloroplast | 1.14.15.17 | At3g44880 | -
primary fluorescent chlorophyll catabolite:ferredoxin oxidoreductase | 2 Oxidized ferredoxin + Primary fluorescent chlorophyll catabolite + 23.6725 prot_Q8LDU4 => 2 H+, proton + 2 Reduced ferredoxin + Red chlorophyll catabolite | chloroplast | 1.3.7.12 | At4g37000 | -
primary fluorescent chlorophyll catabolite:ferredoxin oxidoreductase (reversible) | 2 H+, proton + 2 Reduced ferredoxin + Red chlorophyll catabolite + 22.9377 prot_Q8LDU4 => 2 Oxidized ferredoxin + Primary fluorescent chlorophyll catabolite | chloroplast | 1.3.7.12 | At4g37000 | -
Transport of primary fluorescent chlorophyll catabolite to rest of the cell | Primary fluorescent chlorophyll catabolite [chloroplast] => Primary fluorescent chlorophyll catabolite [cytosol] | several | - | - | -
chlorophyllide magnesium-lyase (pheophorbide-forming) | 4 H+, proton + Chlorophyllide a + 0.369702 prot_Q66WT5 => Magnesium_cation + Pheophorbide a | chloroplast | 4.99.1.10 | At4g11910 | -
chlorophyllide magnesium-lyase (pheophorbide-forming) (reversible) | Magnesium_cation + Pheophorbide a + 6.94061 prot_Q66WT5 => 4 H+, proton + Chlorophyllide a | chloroplast | 4.99.1.10 | At4g11910 | -
(reversible) | Red chlorophyll catabolite + 0.447505 prot_standard => H2O, water + Epoxypheophorbide a | chloroplast | 1.14.15.17 | - | -
R11228 | H2O, water + Epoxypheophorbide a + 0.447505 prot_standard => Red chlorophyll catabolite | chloroplast | 1.14.15.17 | - | -